Organism: Bos taurus
Category: Metabolic
Propagated by homology from PW041121

## Description
A triglyceride (TG, triacylglycerol, TAG, or triacylglyceride) is an ester derived from glycerol and three fatty acids. Triglycerides are the main constituents of body fat in humans and other animals, as well as vegetable fat. They are also present in the blood to enable the bidirectional transference of adipose fat and blood glucose from the liver, and are a major component of human skin oils. (Wikipedia) De novo biosynthesis of triglycerides is also known as the phosphatidic acid pathway, and it is mainly associated with the liver and adipose tissue. All membrane-localized enzymes are coloured dark green in the image. First, dihydroxyacetone phosphate (or glycerone phosphate) from glycolysis is used by the cytosolic enzyme glycerol-3-phosphate dehydrogenase [NAD(+)] to synthesize sn-glycerol 3-phosphate. Second, the mitochondrial outer membrane enzyme glycerol-3-phosphate acyltransferase esterifies an acyl-group to the sn-1 position of sn-glycerol 3-phosphate to form 1-acyl-sn-glycerol 3-phosphate (lysophosphatidic acid or LPA). The next three steps are localized to the endoplasmic reticulum membrane. The enzyme 1-acyl-sn-glycerol-3-phosphate acyltransferase converts LPA into phosphatidic acid (1,2-diacyl-sn-glycerol 3-phosphate) by esterifying an acyl-group to the sn-2 position of the glycerol backbone. Next, magnesium-dependent phosphatidate phosphatase catalyzes the conversion of phosphatidic acid into diacylglycerol. Last, the enzyme diacylglycerol O-acyltransferase synthesizes triacylglycerol from diacylglycerol and a fatty acyl-CoA.

## Reactions among these elements
1. Dihydroxyacetone phosphate + NADH => Glycerol 3-phosphate + NAD; catalyst: Glycerol-3-phosphate dehydrogenase [NAD(+)], cytoplasmic (GPD1)
2. Isoeicosanoyl-CoA + Glycerol 3-phosphate => Coenzyme A + LysoPA(i-20:0/0:0); catalyst: Glycerol-3-phosphate acyltransferase (GNPAT)
3. LysoPA(i-20:0/0:0) + Anteisotridecanoyl-CoA => Coenzyme A + PA(i-20:0/a-13:0); catalyst: 1-Acyl-sn-glycerol-3-phosphate acyltransferase (AGPAT1)
4. PA(i-20:0/a-13:0) + Water => DG(i-20:0/a-13:0/0:0) + Phosphate; catalyst: Phosphatidate phosphatase
5. DG(i-20:0/a-13:0/0:0) + Tetradecanoyl-CoA  => TG(i-20:0/a-13:0/14:0) + Coenzyme A; catalyst: Diacylglycerol O-acyltransferase

## Proteins
Glycerol-3-phosphate dehydrogenase [NAD(+)], cytoplasmic (GPD1, Q5EA88)

## Metabolites
Anteisotridecanoyl-CoA; Coenzyme A; DG(i-20:0/a-13:0/0:0); Dihydroxyacetone phosphate; Glycerol 3-phosphate; Hydrogen Ion; Isoeicosanoyl-CoA; LysoPA(i-20:0/0:0); NAD; NADH; PA(i-20:0/a-13:0); Phosphate; Tetradecanoyl-CoA ; TG(i-20:0/a-13:0/14:0); Water

Pathway: De Novo Triacylglycerol Biosynthesis TG(i-20:0/a-13:0/14:0) (PW165678)